Ribosome - Bacillus anthracis SVA11
KEGG pathway bans03010
Organism: Bacillus anthracis SVA11 (Prokaryotes > Bacteria > Bacilli > Bacillus)
Genes are placed on KEGG's reference pathway by orthology. The organism may not use every step.
Class: Genetic Information Processing > Translation

## Genes
BAPAT_16SA: 16S ribosomal RNA [K01977]
BAPAT_16SB: 16S ribosomal RNA [K01977]
BAPAT_16SC: 16S ribosomal RNA [K01977]
BAPAT_16SD: 16S ribosomal RNA [K01977]
BAPAT_16SE: 16S ribosomal RNA [K01977]
BAPAT_16SF: 16S ribosomal RNA [K01977]
BAPAT_16SG: 16S ribosomal RNA [K01977]
BAPAT_16SH: 16S ribosomal RNA [K01977]
BAPAT_16SI: 16S ribosomal RNA [K01977]
BAPAT_16SJ: 16S ribosomal RNA [K01977]
BAPAT_23SA: 23S ribosomal RNA [K01980]
BAPAT_23SB: 23S ribosomal RNA [K01980]
BAPAT_23SC: 23S ribosomal RNA [K01980]
BAPAT_23SD: 23S ribosomal RNA [K01980]
BAPAT_23SE: 23S ribosomal RNA [K01980]
BAPAT_23SF: 23S ribosomal RNA [K01980]
BAPAT_23SG: 23S ribosomal RNA [K01980]
BAPAT_23SH: 23S ribosomal RNA [K01980]
BAPAT_23SI: 23S ribosomal RNA [K01980]
BAPAT_23SJ: 23S ribosomal RNA [K01980]
BAPAT_5SA: 5S ribosomal RNA [K01985]
BAPAT_5SB: 5S ribosomal RNA [K01985]
BAPAT_5SC: 5S ribosomal RNA [K01985]
BAPAT_5SD: 5S ribosomal RNA [K01985]
BAPAT_5SE: 5S ribosomal RNA [K01985]
BAPAT_5SF: 5S ribosomal RNA [K01985]
BAPAT_5SG: 5S ribosomal RNA [K01985]
BAPAT_5SH: 5S ribosomal RNA [K01985]
BAPAT_5SI: 5S ribosomal RNA [K01985]
BAPAT_5SJ: 5S ribosomal RNA [K01985]
BAPAT_1434: 30S ribosomal protein S1 [K02945]
BAPAT_3798: 30S ribosomal protein S2 [K02967]
BAPAT_0113: 30S ribosomal protein S3 [K02982]
BAPAT_4706: 30S ribosomal protein S4 [K02986]
BAPAT_0124: 30S ribosomal protein S5 [K02988]
BAPAT_5490: 30S ribosomal protein S6 [K02990]
BAPAT_0103: 30S ribosomal protein S7 [K02992]
BAPAT_0121: 30S ribosomal protein S8 [K02994]
BAPAT_0141: 30S ribosomal protein S9 [K02996]
BAPAT_0106: 30S ribosomal protein S10 [K02946]
BAPAT_0133: 30S ribosomal protein S11 [K02948]
BAPAT_0102: 30S ribosomal protein S12 [K02950]
BAPAT_0132: 30S ribosomal protein S13 [K02952]
BAPAT_0120: 30S ribosomal protein S14 [K02954]
BAPAT_3816: 30S ribosomal protein S16 [K02959]
BAPAT_0116: 30S ribosomal protein S17 [K02961]
BAPAT_5488: 30S ribosomal protein S18 [K02963]
BAPAT_0111: 30S ribosomal protein S19 [K02965]
BAPAT_4362: 30S ribosomal protein S20 [K02968]
BAPAT_4349: 30S ribosomal protein S21 [K02970]
BAPAT_0095: 50S ribosomal protein L1 [K02863]
BAPAT_0110: 50S ribosomal protein L2 [K02886]
BAPAT_0107: 50S ribosomal protein L3 [K02906]
BAPAT_0108: 50S ribosomal protein L4 [K02926]
BAPAT_0119: 50S ribosomal protein L5 [K02931]
BAPAT_0122: 50S ribosomal protein L6 [K02933]
BAPAT_0101: 50S ribosomal protein L7AE [K07590]
BAPAT_5485: 50S ribosomal protein L9 [K02939]
BAPAT_0096: 50S ribosomal protein L10 [K02864]
BAPAT_0094: 50S ribosomal protein L11-1 [K02867]
BAPAT_0097: 50S ribosomal protein L7/L12 [K02935]
BAPAT_0140: 50S ribosomal protein L13 [K02871]
BAPAT_0117: 50S ribosomal protein L14 [K02874]
BAPAT_0126: 50S ribosomal protein L15 [K02876]
BAPAT_0114: 50S ribosomal protein L16 [K02878]
BAPAT_0135: 50S ribosomal protein L17 [K02879]
BAPAT_0123: 50S ribosomal protein L18 [K02881]
BAPAT_3812: 50S ribosomal protein L19 [K02884]
BAPAT_4620: 50S ribosomal protein L20 [K02887]
BAPAT_4490: 50S ribosomal protein L21 [K02888]
BAPAT_0112: 50S ribosomal protein L22 [K02890]
BAPAT_0109: 50S ribosomal protein L23 [K02892]
BAPAT_0118: 50S ribosomal protein L24 [K02895]
BAPAT_4488: 50S ribosomal protein L27 [K02899]
BAPAT_3830: 50S ribosomal protein L28 [K02902]
BAPAT_0115: 50S ribosomal protein L29 [K02904]
BAPAT_0125: 50S ribosomal protein L30 [K02907]
BAPAT_5345: 50S ribosomal protein L31 [K02909]
BAPAT_3897: 50S ribosomal protein L32 [K02911]
BAPAT_4384: 50S ribosomal protein L33 [K02913]
BAPAT_5504: 50S ribosomal protein L34 [K02914]
BAPAT_4621: 50S ribosomal protein L35 [K02916]
BAPAT_0131: 50S ribosomal protein L36 [K02919]
